One subsystem of AGORA2 Enterococcus faecalis B1843, a genome-scale metabolic model of Enterococcus faecalis B1843, version 2.01: 174 reactions and 182 genes (part 1 of 2).

- 1,5-Diaminopentane [cytosol] -> 1,5-Diaminopentane [extracellular space]. 1,5-Diaminopentane (cadaverine) export, no gene assigned.
- 2-Oxobutanoate [extracellular space] + proton [extracellular space] <-> 2-Oxobutanoate [cytosol] + proton [cytosol]. 2-Oxobutanoate transport via proton symport, reversible, no gene assigned.
- 4-Aminobenzoate [extracellular space] + proton [extracellular space] -> 4-Aminobenzoate [cytosol] + proton [cytosol]. 4-aminobenzoic acid transport via proton symport, no gene assigned.
- 5-Fluorouracil [extracellular space] <-> 5-Fluorouracil [cytosol]. 5-Fluorouracil transport via Faciliated Diffusion, no gene assigned.
- Acetaldehyde [extracellular space] <-> Acetaldehyde [cytosol]. Acetaldehyde Reversible Transport, no gene assigned. MetaNetX MNXR95212.
- N-acetyl-D-glucosamine [extracellular space] + proton [extracellular space] -> N-acetyl-D-glucosamine [cytosol] + proton [cytosol]. N-acetylglucosamine transport via proton symport irreversible, no gene assigned.
- N-acetyl-D-glucosamine [extracellular space] + Phosphoenolpyruvate [cytosol] -> N-acetyl-D-glucosamine 6-phosphate(2-) [cytosol] + Pyruvate [cytosol]. N-Acetyl-D-glucosamine transport via PEP:Pyr PTS (EC 2.7.1.69), encoded by S9M_RS07525 and (S9M_RS06685 or S9M_RS11465 or S9M_RS06690) and (S9M_RS11465 or S9M_RS06690 or S9M_RS06685) and unknown gene. MetaNetX MNXR81468.
- proton [extracellular space] + Pyruvate [extracellular space] <-> proton [cytosol] + Pyruvate [cytosol]. Transport of Pyruvate Reversible via Proton Symport, no gene assigned.
- (R)-Acetoin [extracellular space] <-> (R)-Acetoin [cytosol]. R acetoin diffusion, no gene assigned.
- Acetate [extracellular space] <-> Acetate [cytosol]. acetate transporter, no gene assigned.
- Adenine [extracellular space] + proton [extracellular space] -> Adenine [cytosol] + proton [cytosol]. adenine transport in via proton symport, no gene assigned.
- Adenosine [extracellular space] + proton [extracellular space] <-> Adenosine [cytosol] + proton [cytosol]. Adenosine Transport Cnt3, no gene assigned. MetaNetX MNXR491.
- Adenosylcobalamin [extracellular space] + ATP [cytosol] + Water [cytosol] -> Adenosylcobalamin [cytosol] + ADP [cytosol] + proton [cytosol] + hydrogenphosphate [cytosol]. Adenosylcobalamin transport via ABC system, encoded by 1157352.3.1582_56.peg. MetaNetX MNXR79875.
- L-alanyl-L-aspartate [extracellular space] + ATP [cytosol] + Water [cytosol] -> ADP [cytosol] + L-alanyl-L-aspartate [cytosol] + proton [cytosol] + hydrogenphosphate [cytosol]. L-alanyl-L-aspartate transport via ABC system, encoded by (S9M_RS19645 or S9M_RS08455) or (S9M_RS08445 or S9M_RS19635) or (S9M_RS19650 or S9M_RS08450) or (S9M_RS19630 or S9M_RS09255 or S9M_RS19325 or S9M_RS11455 or S9M_RS07975 or S9M_RS17580 or S9M_RS0103870 or S9M_RS19515 or S9M_RS20560 or S9M_RS12765 or S9M_RS08430 or S9M_RS16765 or S9M_RS04520). MetaNetX MNXR66728.
- L-alanyl-L-glutamine [extracellular space] + ATP [cytosol] + Water [cytosol] -> ADP [cytosol] + L-alanyl-L-glutamine [cytosol] + proton [cytosol] + hydrogenphosphate [cytosol]. L-alanyl-L-glutamine transport via ABC system, encoded by (S9M_RS08455 or S9M_RS19645) or (S9M_RS08445 or S9M_RS19635) or (S9M_RS08450 or S9M_RS19650) or (S9M_RS19515 or S9M_RS16765 or S9M_RS20560 or S9M_RS12765 or S9M_RS08430 or S9M_RS04520 or S9M_RS19630 or S9M_RS09255 or S9M_RS19325 or S9M_RS11455 or S9M_RS17580 or S9M_RS0103870 or S9M_RS07975). MetaNetX MNXR66733.
- L-alanyl-L-glutamate [extracellular space] + ATP [cytosol] + Water [cytosol] -> ADP [cytosol] + L-alanyl-L-glutamate [cytosol] + proton [cytosol] + hydrogenphosphate [cytosol]. L-alanyl-L-glutamate transport via ABC system, encoded by (S9M_RS08455 or S9M_RS19645) or (S9M_RS08445 or S9M_RS19635) or (S9M_RS08450 or S9M_RS19650) or (S9M_RS17580 or S9M_RS0103870 or S9M_RS07975 or S9M_RS11455 or S9M_RS09255 or S9M_RS19325 or S9M_RS19630 or S9M_RS04520 or S9M_RS16765 or S9M_RS12765 or S9M_RS20560 or S9M_RS08430 or S9M_RS19515). MetaNetX MNXR27782.
- L-alanylglycine [extracellular space] + ATP [cytosol] + Water [cytosol] -> ADP [cytosol] + L-alanylglycine [cytosol] + proton [cytosol] + hydrogenphosphate [cytosol]. L-alanylglycine transport via ABC system, encoded by (S9M_RS19645 or S9M_RS08455) or (S9M_RS19635 or S9M_RS08445) or (S9M_RS19650 or S9M_RS08450) or (S9M_RS11455 or S9M_RS07975 or S9M_RS17580 or S9M_RS0103870 or S9M_RS19630 or S9M_RS19325 or S9M_RS09255 or S9M_RS04520 or S9M_RS19515 or S9M_RS08430 or S9M_RS20560 or S9M_RS12765 or S9M_RS16765). MetaNetX MNXR66734.
- L-alanyl-L-histidine [extracellular space] + ATP [cytosol] + Water [cytosol] -> ADP [cytosol] + L-alanyl-L-histidine [cytosol] + proton [cytosol] + hydrogenphosphate [cytosol]. L-alanyl-L-histidine transport via ABC system, encoded by (S9M_RS19645 or S9M_RS08455) or (S9M_RS08445 or S9M_RS19635) or (S9M_RS08450 or S9M_RS19650) or (S9M_RS19325 or S9M_RS09255 or S9M_RS19630 or S9M_RS07975 or S9M_RS17580 or S9M_RS0103870 or S9M_RS11455 or S9M_RS12765 or S9M_RS20560 or S9M_RS08430 or S9M_RS16765 or S9M_RS19515 or S9M_RS04520). MetaNetX MNXR66735.
- L-alanyl-L-leucine [extracellular space] + ATP [cytosol] + Water [cytosol] -> ADP [cytosol] + L-alanyl-L-leucine [cytosol] + proton [cytosol] + hydrogenphosphate [cytosol]. L-alanyl-L-leucine transport via ABC system, encoded by (S9M_RS08455 or S9M_RS19645) or (S9M_RS19635 or S9M_RS08445) or (S9M_RS19650 or S9M_RS08450) or (S9M_RS17580 or S9M_RS0103870 or S9M_RS07975 or S9M_RS11455 or S9M_RS09255 or S9M_RS19325 or S9M_RS19630 or S9M_RS04520 or S9M_RS16765 or S9M_RS20560 or S9M_RS08430 or S9M_RS12765 or S9M_RS19515). MetaNetX MNXR66736.
- L-alanine [extracellular space] <-> L-alanine [cytosol]. Transport of Alanine via Pat4, encoded by 1157352.3.1069.peg.
- L-alanyl-L-threonine [extracellular space] + ATP [cytosol] + Water [cytosol] -> ADP [cytosol] + L-alanyl-L-threonine [cytosol] + proton [cytosol] + hydrogenphosphate [cytosol]. L-alanyl-L-threonine transport via ABC system, encoded by (S9M_RS08455 or S9M_RS19645) or (S9M_RS19635 or S9M_RS08445) or (S9M_RS19650 or S9M_RS08450) or (S9M_RS04520 or S9M_RS12765 or S9M_RS20560 or S9M_RS08430 or S9M_RS16765 or S9M_RS19515 or S9M_RS07975 or S9M_RS0103870 or S9M_RS17580 or S9M_RS11455 or S9M_RS09255 or S9M_RS19325 or S9M_RS19630). MetaNetX MNXR79909.
- Allantoin [extracellular space] + proton [extracellular space] <-> Allantoin [cytosol] + proton [cytosol]. Allatoin transport in via proton symport, encoded by S9M_RS20390 or S9M_RS19130. MetaNetX MNXR81660.
- Arbutin [extracellular space] + Phosphoenolpyruvate [cytosol] -> Arbutin 6-phosphate [cytosol] + Pyruvate [cytosol]. arbutin transport via PEP:Pyr PTS, encoded by (S9M_RS11895 or S9M_RS16185 or S9M_RS05375) and unknown gene and S9M_RS07525 and (S9M_RS05375 or S9M_RS16185 or S9M_RS11895) and (S9M_RS05375 or S9M_RS16185 or S9M_RS11895). MetaNetX MNXR27756.
- L-arabinose [extracellular space] + ATP [cytosol] + Water [cytosol] -> ADP [cytosol] + L-arabinose [cytosol] + proton [cytosol] + hydrogenphosphate [cytosol]. L-arabinose transport via ABC system (EC 3.6.3.17), encoded by (S9M_RS14825 and S9M_RS14830 and S9M_RS14835) or S9M_RS08585. MetaNetX MNXR774.
- L-arginine [extracellular space] + ATP [cytosol] + Water [cytosol] -> ADP [cytosol] + L-arginine [cytosol] + proton [cytosol] + hydrogenphosphate [cytosol]. L-arginine transport via ABC system (EC 3.6.3.21), encoded by 1157352.3.239_30.peg or 1157352.3.867_30.peg. MetaNetX MNXR785.
- L-arginine [extracellular space] + Ornithine [cytosol] <-> L-arginine [cytosol] + Ornithine [extracellular space]. Y+Lat2 Utilized Transport, encoded by 1157352.3.148.peg. MetaNetX MNXR30738.
- L-arginine [extracellular space] + proton [extracellular space] -> L-arginine [cytosol] + proton [cytosol]. L arginine transport in via proton symport, no gene assigned. MetaNetX MNXR786.
- Arsenobetaine [extracellular space] + ATP [cytosol] + Water [cytosol] -> ADP [cytosol] + Arsenobetaine [cytosol] + proton [cytosol] + hydrogenphosphate [cytosol]. arsenobetaine transport in via ABC system, encoded by S9M_RS16380 and S9M_RS16375 and S9M_RS16380. MetaNetX MNXR79898.
- L-asparagine [extracellular space] + proton [extracellular space] <-> L-asparagine [cytosol] + proton [cytosol]. L-asparagine reversible transport via proton symport, no gene assigned. MetaNetX MNXR849.
- L-aspartate [extracellular space] + proton [extracellular space] <-> L-aspartate [cytosol] + proton [cytosol]. L-aspartate reversible transport via proton symport, no gene assigned. MetaNetX MNXR873.
- calcium(2+) [extracellular space] + proton [cytosol] -> calcium(2+) [cytosol] + proton [extracellular space]. Calcium transport via proton antiport, irreversible, no gene assigned. MetaNetX MNXR1036.
- ATP [cytosol] + Cob(I)alamin [extracellular space] + Water [cytosol] -> ADP [cytosol] + Cob(I)alamin [cytosol] + proton [cytosol] + hydrogenphosphate [cytosol]. Cob(1)alamin transport via ABC system (EC 3.6.3.33), encoded by unknown gene and S9M_RS12045 and S9M_RS12040 and S9M_RS12050. MetaNetX MNXR81871.
- ATP [cytosol] + Cob(II)alamin [extracellular space] + Water [cytosol] -> ADP [cytosol] + Cob(II)alamin [cytosol] + proton [cytosol] + hydrogenphosphate [cytosol]. Cob(II)alamin transport via ABC system, encoded by S9M_RS12040 and S9M_RS12045 and S9M_RS12050. MetaNetX MNXR79901.
- ATP [cytosol] + Cadmium [cytosol] + Water [cytosol] -> ADP [cytosol] + Cadmium [extracellular space] + proton [cytosol] + hydrogenphosphate [cytosol]. cadmium transport out via ABC system (EC 3.6.3.3, 3.6.3.46), encoded by S9M_RS16305 or S9M_RS08275 or S9M_RS10910 or S9M_RS07750. MetaNetX MNXR19981.
- cellobiose [extracellular space] + Phosphoenolpyruvate [cytosol] -> 6-Phospho-beta-D-glucosyl-(1,4)-D-glucose [cytosol] + Pyruvate [cytosol]. cellobiose transport via PEPPyr PTS, encoded by ((S9M_RS05480 or S9M_RS15000 or S9M_RS11525 or S9M_RS08975 or S9M_RS08945 or S9M_RS13040 or S9M_RS09735 or S9M_RS08100) and S9M_RS08970) or (S9M_RS12660 or S9M_RS08940 or S9M_RS09730 or S9M_RS08965). MetaNetX MNXR66727.
- ATP [cytosol] + L-cysteinylglycine [extracellular space] + Water [cytosol] -> ADP [cytosol] + L-cysteinylglycine [cytosol] + proton [cytosol] + hydrogenphosphate [cytosol]. L-cysteinylglycine transport via ABC system, encoded by (S9M_RS08455 or S9M_RS19645) or (S9M_RS19635 or S9M_RS08445) or (S9M_RS19650 or S9M_RS08450) or (S9M_RS19515 or S9M_RS16765 or S9M_RS12765 or S9M_RS20560 or S9M_RS08430 or S9M_RS04520 or S9M_RS19630 or S9M_RS19325 or S9M_RS09255 or S9M_RS11455 or S9M_RS17580 or S9M_RS0103870 or S9M_RS07975). MetaNetX MNXR1130.
- ATP [cytosol] + Choline [extracellular space] + Water [cytosol] -> ADP [cytosol] + Choline [cytosol] + proton [cytosol] + hydrogenphosphate [cytosol]. choline transport via ABC system, encoded by S9M_RS08240 and S9M_RS08225 and S9M_RS08235 and S9M_RS08230. MetaNetX MNXR1145.
- ATP [cytosol] + Choline sulfate [extracellular space] + Water [cytosol] -> ADP [cytosol] + Choline sulfate [cytosol] + proton [cytosol] + hydrogenphosphate [cytosol]. Choline ABC transport, encoded by S9M_RS08235 and S9M_RS08225 and S9M_RS08230 and S9M_RS08240. MetaNetX MNXR1157.
- Citrate [extracellular space] + proton [extracellular space] -> Citrate [cytosol] + proton [cytosol]. citrate transport in via proton symport, no gene assigned.
- Carbon dioxide [extracellular space] <-> Carbon dioxide [cytosol]. CO2 Transporter via Diffusion, no gene assigned. MetaNetX MNXR96810.
- Co2+ [cytosol] <-> Co2+ [extracellular space]. cobalt transport in/out via permease (no H+), encoded by S9M_RS08815. MetaNetX MNXR82021.
- ATP [cytosol] + L-Carnitine [extracellular space] + Water [cytosol] -> ADP [cytosol] + L-Carnitine [cytosol] + proton [cytosol] + hydrogenphosphate [cytosol]. L-carnitine transport via ABC system, encoded by S9M_RS08240 and S9M_RS08225 and S9M_RS08235 and S9M_RS08230. MetaNetX MNXR93923.
- cytosine [extracellular space] + proton [extracellular space] -> cytosine [cytosol] + proton [cytosol]. cytosine transport in via proton symport, encoded by S9M_RS20390.
- ATP [cytosol] + crotonobetaine [extracellular space] + Water [cytosol] -> ADP [cytosol] + crotonobetaine [cytosol] + proton [cytosol] + hydrogenphosphate [cytosol]. Crotono-betaine ABC transport, encoded by S9M_RS16380 and S9M_RS16375 and S9M_RS16380. MetaNetX MNXR1315.
- L-cysteine [extracellular space] + proton [extracellular space] <-> L-cysteine [cytosol] + proton [cytosol]. L-cysteine reversible transport via proton symport, no gene assigned.
- ATP [cytosol] + Gemcitabine [extracellular space] + Water [cytosol] -> ADP [cytosol] + Gemcitabine [cytosol] + proton [cytosol] + hydrogenphosphate [cytosol]. Gemcitabine (2,2-difluorodeoxycytidine) Purine nucleoside ABC transporter, encoded by 1157352.3.175_22.peg or 1157352.3.176_22.peg or 1157352.3.177_23.peg or 1157352.3.178_24.peg or 1157352.3.179_25.peg.
- 2,2-Difluorodeoxyuridine [cytosol] -> 2,2-Difluorodeoxyuridine [extracellular space]. 2,2-Difluorodeoxyuridine export, encoded by 1157352.3.175_22.peg or 1157352.3.176_22.peg or 1157352.3.177_23.peg or 1157352.3.178_24.peg or 1157352.3.179_25.peg.
- L-dopa [extracellular space] + Dopamine [cytosol] <-> L-dopa [cytosol] + Dopamine [extracellular space]. L-Dopa/Dopamine antiport, encoded by 1157352.3.620.peg.
- L-dopa [extracellular space] + Dopamine [cytosol] + proton [cytosol] + Sodium [extracellular space] <-> L-dopa [cytosol] + Dopamine [extracellular space] + proton [extracellular space] + Sodium [cytosol]. L-Dopa/Dopamine antiport via Na+ and proton, encoded by 1157352.3.621.peg.
- ATP [cytosol] + 2-deoxy-D-ribose [extracellular space] + Water [cytosol] -> ADP [cytosol] + 2-deoxy-D-ribose [cytosol] + proton [cytosol] + hydrogenphosphate [cytosol]. Deoxyribose transport via ABC system, encoded by unknown gene and S9M_RS18945 and unknown genes. MetaNetX MNXR53371.
- Ethanolamine [extracellular space] + proton [extracellular space] -> Ethanolamine [cytosol] + proton [cytosol]. Ethanolamine transport in via proton symport, encoded by S9M_RS11950. MetaNetX MNXR1925.
- Ethanol [extracellular space] + proton [extracellular space] <-> Ethanol [cytosol] + proton [cytosol]. ethanol reversible transport via proton symport, no gene assigned.
- 5-Fluorocytosine [extracellular space] <-> 5-Fluorocytosine [cytosol]. 5-fluorocytosine transport via Faciliated Diffusion, no gene assigned.
- ATP [cytosol] + Fe2+ [extracellular space] + Water [cytosol] -> ADP [cytosol] + Fe2+ [cytosol] + proton [cytosol] + hydrogenphosphate [cytosol]. iron (II) transport via ABC system, encoded by S9M_RS06360. MetaNetX MNXR2211.
- ATP [cytosol] + Fe3+ [extracellular space] + Water [cytosol] -> ADP [cytosol] + Fe3+ [cytosol] + proton [cytosol] + hydrogenphosphate [cytosol]. iron (III) transport via ABC system (EC 3.6.3.30), no gene assigned. MetaNetX MNXR2227.
- ATP [cytosol] + Ferrichrome [extracellular space] + Water [cytosol] -> ADP [cytosol] + Ferrichrome [cytosol] + proton [cytosol] + hydrogenphosphate [cytosol]. Ferrichrome transport via ABC module, encoded by ((S9M_RS19535 or S9M_RS19530) and S9M_RS19520 and S9M_RS19525) or unknown genes and S9M_RS04915 and unknown gene). MetaNetX MNXR2233.
- ATP [cytosol] + Folate [cytosol] + Water [cytosol] -> ADP [cytosol] + Folate [extracellular space] + proton [cytosol] + hydrogenphosphate [cytosol]. Folate Transport by ABCa11, encoded by 1157352.3.912_25.peg.
- Folate [cytosol] -> Folate [extracellular space]. Folate secretion, no gene assigned.
- Formate [extracellular space] + proton [extracellular space] <-> Formate [cytosol] + proton [cytosol]. formate transport in via proton symport, encoded by S9M_RS19460 or S9M_RS10840. MetaNetX MNXR2278.
- D-Fructose [extracellular space] + Phosphoenolpyruvate [cytosol] -> D-Fructose 1-phosphate [cytosol] + Pyruvate [cytosol]. D-fructose transport via PEP:Pyr PTS, encoded by S9M_RS07555 and unknown gene and S9M_RS07525 and S9M_RS07555 and S9M_RS07555. MetaNetX MNXR82881.
- D-Fructose [extracellular space] <-> D-Fructose [cytosol]. Transport of D-Fructose via Uniport, no gene assigned. MetaNetX MNXR99663.
- galactitol [extracellular space] + Phosphoenolpyruvate [cytosol] -> Galactitol 1-phosphate [cytosol] + Pyruvate [cytosol]. Galactitol transport via PEP:Pyr PTS, encoded by unknown genes and S9M_RS07525. MetaNetX MNXR2532.
- ATP [cytosol] + D-Galactose [extracellular space] + Water [cytosol] -> ADP [cytosol] + D-Galactose [cytosol] + proton [cytosol] + hydrogenphosphate [cytosol]. D-galactose transport via ABC system (EC 3.6.3.17), no gene assigned. MetaNetX MNXR50923.
- D-Galactose [extracellular space] <-> D-Galactose [cytosol]. Galactose Transport (Uniport), no gene assigned. MetaNetX MNXR100025.
- D-Glucosamine [extracellular space] + Phosphoenolpyruvate [cytosol] -> D-Glucosamine 6-phosphate [cytosol] + Pyruvate [cytosol]. D-glucosamine transport via PEP:Pyr PTS, encoded by S9M_RS07525 and unknown gene. MetaNetX MNXR2545.
- ATP [cytosol] + gamma-butyrobetaine [extracellular space] + Water [cytosol] -> ADP [cytosol] + gamma-butyrobetaine [cytosol] + proton [cytosol] + hydrogenphosphate [cytosol]. gbbtn[c] ABC transport, encoded by S9M_RS16375 and S9M_RS16380 and S9M_RS16380. MetaNetX MNXR93926.
- D-gluconate [extracellular space] + proton [extracellular space] <-> D-gluconate [cytosol] + proton [cytosol]. D-gluconate transport via proton symport, reversible, no gene assigned. MetaNetX MNXR2667.
- ATP [cytosol] + D-glucose [extracellular space] + Water [cytosol] -> ADP [cytosol] + D-glucose [cytosol] + proton [cytosol] + hydrogenphosphate [cytosol]. D-glucose transport via ABC system (EC 3.6.3.17), encoded by (S9M_RS14835 and S9M_RS14830 and S9M_RS14825) or S9M_RS08585. MetaNetX MNXR93922.
- D-glucose [extracellular space] + Phosphoenolpyruvate [cytosol] -> D-Glucose 6-phosphate [cytosol] + Pyruvate [cytosol]. D-glucose transport via PEP:Pyr PTS, encoded by unknown genes and S9M_RS15605) or unknown genes and S9M_RS07525 and unknown gene and S9M_RS15605) or ((S9M_RS08680 or S9M_RS04355) and (S9M_RS04355 or S9M_RS08680)). MetaNetX MNXR93928.
- ATP [cytosol] + L-glutamine [extracellular space] + Water [cytosol] -> ADP [cytosol] + L-glutamine [cytosol] + proton [cytosol] + hydrogenphosphate [cytosol]. L-glutamine transport via ABC system (EC 3.6.3.21), encoded by 1157352.3.1616_24.peg. MetaNetX MNXR2704.
- L-glutamate [extracellular space] + proton [extracellular space] <-> L-glutamate [cytosol] + proton [cytosol]. L-glutamate transport via proton symport, reversible, encoded by S9M_RS05935. MetaNetX MNXR31615.
- ATP [cytosol] + Glycyl-L-asparagine [extracellular space] + Water [cytosol] -> ADP [cytosol] + Glycyl-L-asparagine [cytosol] + proton [cytosol] + hydrogenphosphate [cytosol]. Glycyl-L-asparagine transport via ABC system, encoded by (S9M_RS19645 or S9M_RS08455) or (S9M_RS08445 or S9M_RS19635) or (S9M_RS19650 or S9M_RS08450) or (S9M_RS04520 or S9M_RS19515 or S9M_RS16765 or S9M_RS12765 or S9M_RS20560 or S9M_RS08430 or S9M_RS11455 or S9M_RS0103870 or S9M_RS17580 or S9M_RS07975 or S9M_RS19630 or S9M_RS19325 or S9M_RS09255). MetaNetX MNXR66738.
- ATP [cytosol] + Glycyl-L-aspartate [extracellular space] + Water [cytosol] -> ADP [cytosol] + Glycyl-L-aspartate [cytosol] + proton [cytosol] + hydrogenphosphate [cytosol]. Glycyl-L-aspartate transport via ABC system, encoded by (S9M_RS19645 or S9M_RS08455) or (S9M_RS19635 or S9M_RS08445) or (S9M_RS19650 or S9M_RS08450) or (S9M_RS0103870 or S9M_RS17580 or S9M_RS07975 or S9M_RS11455 or S9M_RS19325 or S9M_RS09255 or S9M_RS19630 or S9M_RS04520 or S9M_RS16765 or S9M_RS20560 or S9M_RS08430 or S9M_RS12765 or S9M_RS19515). MetaNetX MNXR66732.
- ATP [cytosol] + glycine betaine [extracellular space] + Water [cytosol] -> ADP [cytosol] + glycine betaine [cytosol] + proton [cytosol] + hydrogenphosphate [cytosol]. Glycine betaine transport via ABC system, encoded by (S9M_RS16380 and S9M_RS16380 and S9M_RS16375) or S9M_RS07345 or S9M_RS07350 or S9M_RS16375. MetaNetX MNXR2744.
- ATP [cytosol] + Gly-Cys [extracellular space] + Water [cytosol] -> ADP [cytosol] + Gly-Cys [cytosol] + proton [cytosol] + hydrogenphosphate [cytosol]. Gly-Cys ABC transporter, encoded by (S9M_RS08455 or S9M_RS19645) or (S9M_RS08445 or S9M_RS19635) or (S9M_RS08450 or S9M_RS19650) or (S9M_RS04520 or S9M_RS19515 or S9M_RS16765 or S9M_RS20560 or S9M_RS08430 or S9M_RS12765 or S9M_RS11455 or S9M_RS0103870 or S9M_RS17580 or S9M_RS07975 or S9M_RS19630 or S9M_RS19325 or S9M_RS09255). MetaNetX MNXR29608.
- Glycerol [cytosol] <-> Glycerol [extracellular space]. Glycerol Transport via Channel, encoded by S9M_RS12930 or S9M_RS13395. MetaNetX MNXR100343.
- ATP [cytosol] + Glycyl-L-glutamine [extracellular space] + Water [cytosol] -> ADP [cytosol] + Glycyl-L-glutamine [cytosol] + proton [cytosol] + hydrogenphosphate [cytosol]. Glycyl-L-glutamine transport via ABC system, encoded by (S9M_RS08455 or S9M_RS19645) or (S9M_RS08445 or S9M_RS19635) or (S9M_RS08450 or S9M_RS19650) or (S9M_RS20560 or S9M_RS12765 or S9M_RS08430 or S9M_RS16765 or S9M_RS19515 or S9M_RS04520 or S9M_RS09255 or S9M_RS19325 or S9M_RS19630 or S9M_RS07975 or S9M_RS0103870 or S9M_RS17580 or S9M_RS11455). MetaNetX MNXR66739.
- ATP [cytosol] + Glycyl-L-glutamate [extracellular space] + Water [cytosol] -> ADP [cytosol] + Glycyl-L-glutamate [cytosol] + proton [cytosol] + hydrogenphosphate [cytosol]. Glycyl-L-glutamate transport via ABC system, encoded by (S9M_RS08455 or S9M_RS19645) or (S9M_RS08445 or S9M_RS19635) or (S9M_RS08450 or S9M_RS19650) or (S9M_RS16765 or S9M_RS20560 or S9M_RS08430 or S9M_RS12765 or S9M_RS19515 or S9M_RS04520 or S9M_RS09255 or S9M_RS19325 or S9M_RS19630 or S9M_RS0103870 or S9M_RS17580 or S9M_RS07975 or S9M_RS11455). MetaNetX MNXR66729.
- Glycylleucine [extracellular space] + proton [extracellular space] -> Glycylleucine [cytosol] + proton [cytosol]. Transport of Glycylleucine by the Apical Pept1 Amino Acid Transporters, encoded by (S9M_RS08455 or S9M_RS19645) or (S9M_RS19635 or S9M_RS08445) or (S9M_RS19650 or S9M_RS08450) or (S9M_RS19630 or S9M_RS09255 or S9M_RS19325 or S9M_RS11455 or S9M_RS0103870 or S9M_RS17580 or S9M_RS07975 or S9M_RS19515 or S9M_RS16765 or S9M_RS20560 or S9M_RS08430 or S9M_RS12765 or S9M_RS04520). MetaNetX MNXR100350.
- ATP [cytosol] + Glycyl-L-methionine [extracellular space] + Water [cytosol] -> ADP [cytosol] + Glycyl-L-methionine [cytosol] + proton [cytosol] + hydrogenphosphate [cytosol]. Glycyl-L-methionine transport via ABC system, encoded by (S9M_RS19645 or S9M_RS08455) or (S9M_RS19635 or S9M_RS08445) or (S9M_RS08450 or S9M_RS19650) or (S9M_RS19630 or S9M_RS19325 or S9M_RS09255 or S9M_RS11455 or S9M_RS07975 or S9M_RS17580 or S9M_RS0103870 or S9M_RS19515 or S9M_RS20560 or S9M_RS12765 or S9M_RS08430 or S9M_RS16765 or S9M_RS04520). MetaNetX MNXR66730.

Subsystem: Transport, extracellular